Path2Models BMID000000140810: Selenocompound metabolism
Organism: Vibrio cholerae O1 str. 2010EL-1786
6 reactions and 7 genes.
The model assigns no subsystems; reactions are grouped by the KEGG pathway of their KEGG reaction, so a group may be only a fragment of its pathway. Arrows are two-way because the pipeline did not curate directions.

reaction | equation | compartment | EC | gene rule | PMID
Hydrogen selenide:NADP+ oxidoreductase | 2 H(+) + 3 H2O + 3 NADP(+) + hydrogen selenide <-> 5 H(+) + selenous acid + 3 NADPH | intracellular | 1.8.1.2, 1.8.1.9 | Vch1786_I0686 | -
ATP:selenate adenylyltransferase | 2 H(+) + selenic acid + ATP <-> 2 H(+) + diphosphate(3-) + adenosine 5'-phosphoselenate | intracellular | 2.7.7.4 | Vch1786_I2054 or Vch1786_I2055 | -
Selenomethionine:tRNAMet ligase (AMP-forming) | diphosphate(3-) + AMP + Sem-tRNA(Met) <-> L-selenomethionine + ATP + tRNA(Met) | intracellular | 6.1.1.10 | Vch1786_I0539 | -
5-methyltetrahydropteroyltri-L-glutamate:L-selenohomocysteine Se-methyltransferase | 5 H(+) + L-selenomethionine + tetrahydropteroyltri-L-glutamate(4-) <-> 5 H(+) + selenohomocysteine + 5-methyltetrahydropteroyltri-L-glutamate(4-) | intracellular | 2.1.1.13, 2.1.1.14 | Vch1786_I1204 or Vch1786_I2700 | -
Selenocystathionine L-homocysteine-lyase (deaminating) | 2 H(+) + NH4(+) + pyruvate + selenohomocysteine <-> 2 H(+) + L-selenocystathionine + H2O | intracellular | 4.4.1.8 | Vch1786_I1171 | -
methaneselenol:NADP+ oxidoreductase | 2 H2O + 2 NADP(+) + methylselenol <-> 2 H(+) + Methylselenic acid + 2 NADPH | intracellular | 1.8.1.9 | Vch1786_I0686 | -

Genes: Vch1786_I0686, Vch1786_I0539, Vch1786_I2054, Vch1786_I2055, Vch1786_I1171, Vch1786_I1204, Vch1786_I2700